output (mishakula-group/BioEMMA_article): lactate fermentation to acetate, CO2 and hydrogen (Desulfovibrionales)
Organism: an organism or community that the file does not name
8 reactions and 12 genes.

1. (S)-Lactate:ferricytochrome-c 2-oxidoreductase (rxn00145_c0), EC 1.1.2.3
   2 Cytochrome c3+ + L-Lactate -> 2 H+ + Pyruvate + 2 Cytochrome c2+  (cytosol)
   Genes: GJPNBCKF_02176

2. pyruvate ferredoxin oxidoreductase (rxn05938_c0), EC 1.2.7.1
   H+ + CO2 + Acetyl-CoA + 2 Reducedferredoxin <-> Pyruvate + CoA + 2 Oxidizedferredoxin  (cytosol)
   Genes: GJPNBCKF_03987

3. PDH2 (rxn10951_c0), EC 1.2.7.1, 1.2.7.2
   2 H+ + Pyruvate + CoA + FMN -> CO2 + Acetyl-CoA + FMNH2  (cytosol)

4. acetyl-CoA:phosphate acetyltransferase (rxn00173_c0), EC 2.3.1.8
   Phosphate + Acetyl-CoA <-> CoA + Acetylphosphate  (cytosol)
   Genes: GJPNBCKF_01023 or GJPNBCKF_01174

5. ATP:acetate phosphotransferase (rxn00225_c0), EC 2.7.2.15, 2.7.2.1
   ATP + Acetate <-> ADP + Acetylphosphate  (cytosol)
   Genes: GJPNBCKF_01022 or GJPNBCKF_01925

6. (R)-Lactate:ferricytochrome-c-553 2-oxidoreductase (rxn15020_c0), EC 1.1.2.5
   D-Lactate + 2 Ferricytochrome c-553 <-> Pyruvate + 2 Ferrocytochrome c-553  (cytosol)
   Genes: GJPNBCKF_02442 and GJPNBCKF_02613

7. 2-oxobutanoate:ferredoxin 2-oxidoreductase (CoA-propionylating) (rxn05940_c0), EC 1.2.7.1, 1.2.7.2
   CoA + 2-Oxobutyrate + 2 Oxidizedferredoxin -> H+ + CO2 + Propionyl-CoA + 2 Reducedferredoxin  (cytosol)

8. Hydrogen:ferricytochrome-c3 oxidoreductase (rxn06557_c0), EC 1.12.2.1
   H2 + 2 Ferricytochrome c3 -> 2 H+ + 2 Ferrocytochrome c3  (cytosol)
   Genes: (GJPNBCKF_00430 or GJPNBCKF_03529) and (GJPNBCKF_00431 or GJPNBCKF_03526)

Genes: GJPNBCKF_02176, GJPNBCKF_01023, GJPNBCKF_01174, GJPNBCKF_01022, GJPNBCKF_01925, GJPNBCKF_03987, GJPNBCKF_00430, GJPNBCKF_03529, GJPNBCKF_00431, GJPNBCKF_03526, GJPNBCKF_02442, GJPNBCKF_02613